# Glycerophospholipid metabolism - Bacillus sp. H15-1
KEGG pathway bach00564
Organism: Bacillus sp. H15-1 (Prokaryotes > Bacteria > Bacilli > Bacillus)
Derived from the reference map by orthology, which does not show that the pathway is active here.
Only part of this genome's gene assignments is listed here.
Class: Metabolism > Lipid metabolism

[Reactions]
1,2-Diacyl-sn-glycerol => Phosphatidate. ATP + 1,2-Diacyl-sn-glycerol <=> ADP + Phosphatidate (R02240, EC 2.7.1.107). Catalysed by diacylglycerol kinase (ATP): BSZ43_03755.
sn-Glycero-3-phosphocholine => sn-Glycerol 3-phosphate + Choline. sn-Glycero-3-phosphocholine + H2O <=> Choline + sn-Glycerol 3-phosphate (R01030, EC 3.1.4.46). Catalysed by glycerophosphoryl diester phosphodiesterase: BSZ43_20470.
sn-Glycerol 3-phosphate <=> Glycerone phosphate. sn-Glycerol 3-phosphate + NAD+ <=> Glycerone phosphate + NADH + H+ (R00842, EC 1.1.1.94). Catalysed by glycerol-3-phosphate dehydrogenase (NAD(P)+): BSZ43_11970.
sn-Glycerol 3-phosphate <=> Glycerone phosphate. sn-Glycerol 3-phosphate + NADP+ <=> Glycerone phosphate + NADPH + H+ (R00844, EC 1.1.1.94). Catalysed by glycerol-3-phosphate dehydrogenase (NAD(P)+): BSZ43_11970.
sn-Glycero-3-phosphoethanolamine => Ethanolamine + sn-Glycerol 3-phosphate. sn-Glycero-3-phosphoethanolamine + H2O <=> Ethanolamine + sn-Glycerol 3-phosphate (R01470, EC 3.1.4.46). Catalysed by glycerophosphoryl diester phosphodiesterase: BSZ43_20470.
